Francisella_tularensis_subsp._novicida_U112_SEED_model (yw595/SEED): Glycerol and Glycerol-3-phosphate Uptake and Utilization
Organism: Francisella tularensis subsp. novicida U112
6 reactions and 5 genes.

1. ATP:glycerol 3-phosphotransferase (rxn00615), EC 2.7.1.30
   ATP + Glycerol <-> ADP + Glycerol-3-phosphate  (cytosol)
   Genes: peg.1550

2. sn-Glycerol-3-phosphate:(acceptor) 2-oxidoreductase (rxn00616), EC 1.1.99.5
   FAD + Glycerol-3-phosphate <-> Glycerone-phosphate + FADH2  (cytosol)
   Genes: peg.1549

3. sn-Glycerol-3-phosphate:NADP+ 2-oxidoreductase (rxn00612), EC 1.1.1.94
   NADP + Glycerol-3-phosphate <-> NADPH + H+ + Glycerone-phosphate  (cytosol)
   Genes: peg.397

4. sn-Glycerol-3-phosphate:NAD+ 2-oxidoreductase (rxn00611), EC 1.1.1.8
   NAD + Glycerol-3-phosphate <-> NADH + H+ + Glycerone-phosphate  (cytosol)
   Genes: peg.397

5. sn-Glycero-3-phosphoethanolamine glycerophosphohydrolase (rxn01073), EC 3.1.4.46
   H2O + Glycerophosphoethanolamine <-> Glycerol-3-phosphate + Aminoethanol  (cytosol)
   Genes: (peg.1103) or (peg.629)

6. sn-Glycero-3-phosphocholine glycerophosphohydrolase (rxn00758), EC 3.1.4.46
   H2O + Glycerophosphocholine <-> Glycerol-3-phosphate + Choline  (cytosol)
   Genes: (peg.1103) or (peg.629)